# Amino sugar and nucleotide sugar metabolism - Mycoplasmoides pneumoniae M129-B7
KEGG pathway mpb00520
Organism: Mycoplasmoides pneumoniae M129-B7 (Prokaryotes > Bacteria > Mycoplasmatota > Mycoplasmoides)
The steps and any description are KEGG's general ones. This genome's genes are matched to them by orthology.
Class: Metabolism > Glycan biosynthesis and metabolism

[UDP-Galf biosynthesis, UDP-Glc => UDP-Galf (module M01004, complete in this genome)]
(1) UDP-glucose <=> UDP-alpha-D-galactose (R00291, EC 5.1.3.2). Catalysed by UDP-glucose 4-epimerase: C985_0255.
(2) UDP-alpha-D-galactose <=> UDP-alpha-D-galactofuranose (R00505, EC 5.4.99.9). Catalysed by UDP-galactopyranose mutase: C985_0277.

[Further reactions]
- D-Glucose 1-phosphate <=> UDP-glucose. UTP + D-Glucose 1-phosphate <=> Diphosphate + UDP-glucose (R00289, EC 2.7.7.9). Catalysed by UTP--glucose-1-phosphate uridylyltransferase: C985_0670.
- D-Mannose 6-phosphate <=> D-Mannose 1-phosphate (R01818, EC 5.4.2.8). Catalysed by phosphomannomutase: C985_0069.
- alpha-D-Glucose 6-phosphate <=> beta-D-Fructose 6-phosphate (R02740, EC 5.3.1.9). Catalysed by glucose-6-phosphate isomerase: C985_0248.
- alpha-D-Glucose 6-phosphate <=> D-Fructose 6-phosphate (R13199, EC 5.3.1.9). Catalysed by glucose-6-phosphate isomerase: C985_0248.
- UDP-L-arabinose <=> UDP-L-arabinofuranose (R09009, EC 5.4.99.9). Catalysed by UDP-galactopyranose mutase: C985_0277.
- D-Glucose => alpha-D-Glucose 6-phosphate. Protein N(pi)-phospho-L-histidine + D-Glucose <=> Protein histidine + alpha-D-Glucose 6-phosphate (R02738, EC 2.7.1.199). Catalysed by glucose PTS system EIICBA or EIICB component: C985_0205.

[Modules complete in this genome]
- UDP-Galf biosynthesis, UDP-Glc => UDP-Galf (M01004)
